Fatty acid biosynthesis (unsaturated) in Homo sapiens
Subsystem of HepG2model (SysBioChalmers/EnzymeConstrained_humanModels), a genome-scale metabolic model of Homo sapiens. It holds 32 reactions and 11 genes.

- malonyl-CoA + oleoyl-CoA -> 3-oxo-11-cis-eicosenoyl-CoA + CO2 + CoA in the cytosol. HMR_2305 (EC 2.3.1.199), encoded by ELOVL5 or ELOVL1 or ELOVL7 or ELOVL6 or ELOVL2.
- 3-oxo-11-cis-eicosenoyl-CoA + H+ + NADPH -> 3(S)-hydroxy-11-cis-eicosenoyl-CoA + NADP+ in the cytosol. HMR_2307 (EC 1.1.1.330), encoded by HSD17B12.
- 3(S)-hydroxy-11-cis-eicosenoyl-CoA -> H2O + trans,cis-2,11-eicosadienoyl-CoA in the cytosol. HMR_2309 (EC 4.2.1.134), encoded by HACD3 or HIGD2A or HACD1 or HACD2.
- H+ + NADPH + trans,cis-2,11-eicosadienoyl-CoA -> (11Z)-eicosenoyl-CoA + NADP+ in the cytosol. HMR_2311 (EC 1.3.1.93), encoded by TECR.
- (11Z)-eicosenoyl-CoA + malonyl-CoA -> 3-oxo-13cis-docosenoyl-CoA + CO2 + CoA in the cytosol. HMR_2315 (EC 2.3.1.199), encoded by ELOVL5 or ELOVL1 or ELOVL7 or ELOVL6 or ELOVL2.
- 3-oxo-13cis-docosenoyl-CoA + H+ + NADPH -> 3(S)-hydroxy-13-cis-docosenoyl-CoA + NADP+ in the cytosol. HMR_2317 (EC 1.1.1.330), encoded by HSD17B12.
- 3(S)-hydroxy-13-cis-docosenoyl-CoA -> H2O + trans,cis-2,13-docosadienoyl-CoA in the cytosol. HMR_2319 (EC 4.2.1.134), encoded by HACD3 or HIGD2A or HACD1 or HACD2.
- H+ + NADPH + trans,cis-2,13-docosadienoyl-CoA -> (13Z)-docosenoyl-CoA + NADP+ in the cytosol. HMR_2321 (EC 1.3.1.93), encoded by TECR.
- (13Z)-docosenoyl-CoA + malonyl-CoA -> 3-oxo-cis-15-tetracosaenoyl-CoA + CO2 + CoA in the cytosol. HMR_2324 (EC 2.3.1.199), encoded by ELOVL5 or ELOVL1 or ELOVL7 or ELOVL6 or ELOVL2.
- 3-oxo-cis-15-tetracosaenoyl-CoA + H+ + NADPH -> 3(S)-hydroxy-cis-15-tetracosaenoyl-CoA + NADP+ in the cytosol. HMR_2326 (EC 1.1.1.330), encoded by HSD17B12.
- 3(S)-hydroxy-cis-15-tetracosaenoyl-CoA -> H2O + trans,cis-2,15-tetracosadienoyl-CoA in the cytosol. HMR_2328 (EC 4.2.1.134), encoded by HACD3 or HIGD2A or HACD1 or HACD2.
- H+ + NADPH + trans,cis-2,15-tetracosadienoyl-CoA -> (15Z)-tetracosenoyl-CoA + NADP+ in the cytosol. HMR_2330 (EC 1.3.1.93), encoded by TECR.
- (15Z)-tetracosenoyl-CoA + malonyl-CoA -> 3-oxo-hexacosenoyl-CoA + CO2 + CoA in the cytosol. Very-Long-Chain 3-Oxoacyl Coenzyme A Synthase (EC 2.3.1.199), encoded by ELOVL5 or ELOVL1 or ELOVL7 or ELOVL6 or ELOVL2.
- 3-oxo-hexacosenoyl-CoA + H+ + NADPH -> 3(S)-hydroxy-hexacosenoyl-CoA + NADP+ in the cytosol. Very-Long-Chain 3-Oxoacyl Coenzyme A Reductase (EC 1.1.1.330), encoded by HSD17B12.
- 3(S)-hydroxy-hexacosenoyl-CoA -> H2O + trans,cis-2,17-hexacosadienoyl-CoA in the cytosol. Very-Long-Chain (3R)-3-Hydroxyacyl Coenzyme A Dehydratase (EC 4.2.1.134), encoded by HACD3 or HIGD2A or HACD1 or HACD2.
- H+ + NADPH + trans,cis-2,17-hexacosadienoyl-CoA -> hexacosenoyl-CoA + NADP+ in the cytosol. Very-Long-Chain Enoyl Coenzyme A Reductase (EC 1.3.1.93), encoded by TECR.
- cis-vaccenoyl-CoA + malonyl-CoA -> 3-oxo-13-cis-eicosenoyl-CoA + CO2 + CoA in the cytosol. Very-Long-Chain 3-Oxoacyl Coenzyme A Synthase (EC 2.3.1.199), encoded by ELOVL5 or ELOVL1 or ELOVL7 or ELOVL6 or ELOVL2.
- 3-oxo-13-cis-eicosenoyl-CoA + H+ + NADPH -> 3(S)-hydroxy-13-cis-eicosenoyl-CoA + NADP+ in the cytosol. Very-Long-Chain 3-Oxoacyl Coenzyme A Reductase (EC 1.1.1.330), encoded by HSD17B12.
- 3(S)-hydroxy-13-cis-eicosenoyl-CoA -> H2O + trans,cis-2,13-eicosadienoyl-CoA in the cytosol. Very-Long-Chain (3R)-3-Hydroxyacyl Coenzyme A Dehydratase (EC 4.2.1.134), encoded by HACD3 or HIGD2A or HACD1 or HACD2.
- H+ + NADPH + trans,cis-2,13-eicosadienoyl-CoA -> (13Z)-eicosenoyl-CoA + NADP+ in the cytosol. Very-Long-Chain Enoyl Coenzyme A Reductase (EC 1.3.1.93), encoded by TECR.
- (7Z)-octadecenoyl-CoA + malonyl-CoA -> 3-oxo-9-cis-eicosenoyl-CoA + CO2 + CoA in the cytosol. Very-Long-Chain 3-Oxoacyl Coenzyme A Synthase (EC 2.3.1.199), encoded by ELOVL5 or ELOVL1 or ELOVL7 or ELOVL6 or ELOVL2.
- 3-oxo-9-cis-eicosenoyl-CoA + H+ + NADPH -> 3(S)-hydroxy-9-cis-eicosenoyl-CoA + NADP+ in the cytosol. Very-Long-Chain 3-Oxoacyl Coenzyme A Reductase (EC 1.1.1.330), encoded by HSD17B12.
- 3(S)-hydroxy-9-cis-eicosenoyl-CoA -> H2O + trans,cis-2,9-eicosadienoyl-CoA in the cytosol. Very-Long-Chain (3R)-3-Hydroxyacyl Coenzyme A Dehydratase (EC 4.2.1.134), encoded by HACD3 or HIGD2A or HACD1 or HACD2.
- H+ + NADPH + trans,cis-2,9-eicosadienoyl-CoA -> 9-eicosenoyl-CoA + NADP+ in the cytosol. Very-Long-Chain Enoyl Coenzyme A Reductase (EC 1.3.1.93), encoded by TECR.
- 9-eicosenoyl-CoA + malonyl-CoA -> 3-oxo-11cis-docosenoyl-CoA + CO2 + CoA in the cytosol. Very-Long-Chain 3-Oxoacyl Coenzyme A Synthase (EC 2.3.1.199), encoded by ELOVL5 or ELOVL1 or ELOVL7 or ELOVL6 or ELOVL2.
- 3-oxo-11cis-docosenoyl-CoA + H+ + NADPH -> 3(S)-hydroxy-11-cis-docosenoyl-CoA + NADP+ in the cytosol. Very-Long-Chain 3-Oxoacyl Coenzyme A Reductase (EC 1.1.1.330), encoded by HSD17B12.
- 3(S)-hydroxy-11-cis-docosenoyl-CoA -> H2O + trans,cis-2,11-docosadienoyl-CoA in the cytosol. Very-Long-Chain (3R)-3-Hydroxyacyl Coenzyme A Dehydratase (EC 4.2.1.134), encoded by HACD3 or HIGD2A or HACD1 or HACD2.
- H+ + NADPH + trans,cis-2,11-docosadienoyl-CoA -> (11Z)-docosenoyl-CoA + NADP+ in the cytosol. Very-Long-Chain Enoyl Coenzyme A Reductase (EC 1.3.1.93), encoded by TECR.
- (6Z,9Z)-octadecadienoyl-CoA + malonyl-CoA -> 3-oxo-eicosadienoyl-CoA + CO2 + CoA in the cytosol. Very-Long-Chain 3-Oxoacyl Coenzyme A Synthase (EC 2.3.1.199), encoded by ELOVL5 or ELOVL1 or ELOVL7 or ELOVL6 or ELOVL2.
- 3-oxo-eicosadienoyl-CoA + H+ + NADPH -> 3(S)-hydroxy-3-oxo-eicosadienoyl-CoA + NADP+ in the cytosol. Very-Long-Chain 3-Oxoacyl Coenzyme A Reductase (EC 1.1.1.330), encoded by HSD17B12.
- 3(S)-hydroxy-3-oxo-eicosadienoyl-CoA -> H2O + trans,cis-2,8,11-eicosatrienoyl-CoA in the cytosol. Very-Long-Chain (3R)-3-Hydroxyacyl Coenzyme A Dehydratase (EC 4.2.1.134), encoded by HACD3 or HIGD2A or HACD1 or HACD2.
- H+ + NADPH + trans,cis-2,8,11-eicosatrienoyl-CoA -> (8Z,11Z)-eicosadienoyl-CoA + NADP+ in the cytosol. Very-Long-Chain Enoyl Coenzyme A Reductase (EC 1.3.1.93), encoded by TECR.